SRR9222068.asm1 (Gibbons-Lab/2021_microbiome_course_data): Pantothenate and CoA biosynthesis
Organism: an organism or community that the file does not name
3 reactions and 1 gene.
The model file names no subsystems; reactions are grouped by the subsystem or pathway that their identifiers have in BiGG, VMH, KEGG or MetaCyc, so a group may be only a fragment of its pathway.

1. 2-dehydropantoate formaldehyde-lyase (3-methyl-2-oxobutanoate-forming) (2DHPFALDL), EC 2.1.2.11, 4.1.2.12
   2-Dehydropantoate <-> 3-Methyl-2-oxobutanoate + Formaldehyde  (cytosol)

2. ACPPD
   H2O + Holo[acp] -> Apo[acp] + 2 H+ + Pantetheine 4'-phosphate  (cytosol)
   Genes: k79_177_65

3. HACPS
   Apo[acp] + Coenzyme A -> Holo[acp] + Adenosine 3',5'-bisphosphate  (cytosol)